A KEGG organism pathway
Organism: Pteropus vampyrus (Indian flying fox) (Eukaryotes > Animals > Mammals > Chiroptera)
Genes are placed on KEGG's reference pathway by orthology. The organism may not use every step.

[Interactions and regulation (reference wiring, genes placed by orthology)]
- CD80/CD86 activates CD28.
- 120597570 [MHC2] group (120597570 [MHC2], 120597603 [MHC2], 120597605 [MHC2], 120597654 [MHC2], 120597655 [MHC2], 120597657 [MHC2], 120597658 [MHC2], 120597659 [MHC2], 120597661 [MHC2], 120597662 [MHC2], 120597678 [MHC2], 120597680 [MHC2]) activates 120589132 [TRBV].
- 120589178 [MHC1] group (120589178 [MHC1], 120589505 [MHC1], 120592308 [MHC1], 120592320 [MHC1], 120592626 [MHC1], 120599497 [MHC1], 120606422 [MHC1], 120613145 [MHC1], 120615897 [MHC1], 120616337 [MHC1], 120616593 [MHC1], 120618951 [MHC1]) activates 120589132 [TRBV].
- FASLG activates FAS.

[Genes]
- CPE (120613477): carboxypeptidase E [K01294; EC 3.4.17.10]
- 120608540: granzyme B [K01353; EC 3.4.21.79]
- 120608541: granzyme B [K01353; EC 3.4.21.79]
- GAD1 (120597210): glutamate decarboxylase 1 isoform X1 [K01580; EC 4.1.1.15]
- GAD2 (120614689): glutamate decarboxylase 2 [K01580; EC 4.1.1.15]
- TNF (120618944): tumor necrosis factor [K03156]
- HSPD1 (120587723): 60 kDa heat shock protein, mitochondrial [K04077; EC 5.6.1.7]
- 120593734: interleukin-1 alpha-like [K04383]
- IL1A (120610305): interleukin-1 alpha [K04383]
- FASLG (120617668): tumor necrosis factor ligand superfamily member 6 [K04389]
- FAS (120609345): tumor necrosis factor receptor superfamily member 6 isoform X1 [K04390]
- IL1B (120593744): interleukin-1 beta [K04519]
- INS (120584612): insulin [K04526]
- IFNG (120604831): interferon gamma [K04687]
- IL12A (120598918): interleukin-12 subunit alpha [K05406]
- CD80 (120586659): CD80 antigen [K05412]
- CD86 (120586695): T-lymphocyte activation antigen CD86 isoform X1 [K05413]
- IL12B (120614142): interleukin-12 subunit beta [K05425]
- IL2 (120616276): interleukin-2 [K05429]
- LTA (120618947): lymphotoxin-alpha isoform X1 [K05468]
- CD28 (120587556): T-cell-specific surface glycoprotein CD28 isoform X1 [K06470]
- 120589178: saoe class I histocompatibility antigen, A alpha chain-like isoform X1 [K06751]
- 120589505: class I histocompatibility antigen, Gogo-B*0101 alpha chain-like isoform X1 [K06751]
- 120592308: class I histocompatibility antigen, Gogo-OKO alpha chain-like [K06751]
- 120592320: saoe class I histocompatibility antigen, C alpha chain-like [K06751]
- 120592626: patr class I histocompatibility antigen, B-2 alpha chain-like isoform X1 [K06751]
- 120599497: saoe class I histocompatibility antigen, A alpha chain-like [K06751]
- 120606422: class I histocompatibility antigen, Gogo-OKO alpha chain-like isoform X1 [K06751]
- 120613145: patr class I histocompatibility antigen, A-126 alpha chain-like isoform X1 [K06751]
- 120615897: patr class I histocompatibility antigen, A-126 alpha chain-like [K06751]
- 120616337: HLA class I histocompatibility antigen, B alpha chain-like isoform X1 [K06751]
- 120616593: H-2 class I histocompatibility antigen, Q10 alpha chain-like isoform X1 [K06751]
- 120618951: HLA class I histocompatibility antigen, B alpha chain-like [K06751]
- 120597570: HLA class II histocompatibility antigen, DR alpha chain [K06752]
- 120597603: HLA class II histocompatibility antigen, DP beta 1 chain-like [K06752]
- 120597605: HLA class II histocompatibility antigen, DO beta chain [K06752]
- 120597654: HLA class II histocompatibility antigen, DO alpha chain isoform X1 [K06752]
- 120597655: HLA class II histocompatibility antigen, DQ beta 1 chain-like isoform X1 [K06752]
- 120597657: HLA class II histocompatibility antigen, DM alpha chain isoform X1 [K06752]
- 120597658: HLA class II histocompatibility antigen, DM beta chain [K06752]
- 120597659: boLa class II histocompatibility antigen, DQB*0101 beta chain-like isoform X1 [K06752]
- 120597661: HLA class II histocompatibility antigen, DQ alpha 2 chain-like [K06752]
- 120597662: HLA class II histocompatibility antigen, DO beta chain-like [K06752]
- 120597678: LOW QUALITY PROTEIN: DLA class II histocompatibility antigen, DR-1 beta chain-like [K06752]
- 120597680: HLA class II histocompatibility antigen, DQ alpha 2 chain-like [K06752]
- PTPRN2 (120581874): receptor-type tyrosine-protein phosphatase N2 [K07817; EC 3.1.3.48]
- PTPRN (120587740): receptor-type tyrosine-protein phosphatase-like N [K07817; EC 3.1.3.48]
- PRF1 (120609494): LOW QUALITY PROTEIN: perforin-1 [K07818]
- 120589132: T-cell receptor beta chain V region [K10785]
- ICA1 (120602214): islet cell auto antigen 1 [K19863]

This pathway is Type I diabetes mellitus - Pteropus vampyrus (Indian flying fox).
KEGG pathway pgig04940
Class: Human Diseases > Endocrine and metabolic disease
